SRR9222308.asm1 (Gibbons-Lab/2021_microbiome_course_data): Lysine metabolism
Organism: an organism or community that the file does not name
5 reactions and 2 genes.
The model file names no subsystems; reactions are grouped by the subsystem or pathway that their identifiers have in BiGG, VMH, KEGG or MetaCyc, so a group may be only a fragment of its pathway.

1. Cadaverine aminotranferase
   1,5-Diaminopentane + 2-Oxoglutarate -> L-Glutamate + H2O + H+ + Piperideine  (cytosol)
   MetaNetX MNXR97139

2. 5-aminopentanoate:2-oxoglutarate aminotransferase, EC 2.6.1.48
   5-Aminopentanoate + 2-Oxoglutarate <-> L-Glutamate + 5-Oxopentanoate  (cytosol)
   Genes: k79_83_110
   Rhea 10212, 10213; KEGG R02274; MetaNetX MNXR95904

3. Glutarate-semialdehyde:NAD+ oxidoreductase, EC 1.2.1.20
   H2O + Nicotinamide adenine dinucleotide + 5-Oxopentanoate <-> Glutarate + 2 H+ + Nicotinamide adenine dinucleotide - reduced  (cytosol)
   Rhea 12064, 12065; KEGG R02401; MetaNetX MNXR102248

4. Glutarate hydroxylase
   2-Oxoglutarate + Glutarate + O2 -> (S)-2-Hydroxyglutarate + CO2 + Succinate  (cytosol)

5. Piperideine dehydrogenase, EC 1.5.1
   2 H2O + Nicotinamide adenine dinucleotide + Piperideine -> 5-Aminopentanoate + H+ + Nicotinamide adenine dinucleotide - reduced  (cytosol)
   Genes: k79_103_69
   MetaNetX MNXR103138

Genes: k79_83_110, k79_103_69